One subsystem of SRR9275144.asm1 (Gibbons-Lab/2021_microbiome_course_data), a genome-scale metabolic model of an organism or community that the file does not name: 13 reactions and 17 genes.
The model file names no subsystems; reactions are grouped by the subsystem or pathway that their identifiers have in BiGG, VMH, KEGG or MetaCyc, so a group may be only a fragment of its pathway.

1. (S)-alpha-hydroxyglutarate dehydrogenase, EC 1.1.1.272, 1.1.1.399
   (S)-2-Hydroxyglutarate + Nicotinamide adenine dinucleotide <=> 2-Oxoglutarate + H+ + Nicotinamide adenine dinucleotide - reduced  (cytosol)
   Genes: k141_50_113

2. D-serine dehydrogenase
   Nicotinamide adenine dinucleotide phosphate + D-Serine <=> 2-Aminomalonate semialdehyde + H+ + Nicotinamide adenine dinucleotide phosphate - reduced  (cytosol)
   Genes: k141_96_18

3. L-serine dehydrogenase, EC 1.1.1.276
   Nicotinamide adenine dinucleotide phosphate + L-Serine <=> 2-Aminomalonate semialdehyde + H+ + Nicotinamide adenine dinucleotide phosphate - reduced  (cytosol)
   Genes: k141_96_18

4. Glycerate kinase, EC 2.7.1.165, 2.7.1.31
   ATP + (R)-Glycerate => D-Glycerate 2-phosphate + ADP + H+  (cytosol)
   Genes: k141_65_18

5. Homoserine dehydrogenase  NADH   irreversible, EC 1.1.1.3
   L-Aspartate 4-semialdehyde + H+ + Nicotinamide adenine dinucleotide - reduced => L-Homoserine + Nicotinamide adenine dinucleotide  (cytosol)
   Genes: k141_73_37

6. Phosphoglycerate dehydrogenase, EC 1.1.1.95
   3-Phospho-D-glycerate + Nicotinamide adenine dinucleotide => 3-Phosphohydroxypyruvate + H+ + Nicotinamide adenine dinucleotide - reduced  (cytosol)
   Genes: k141_23_14 or k141_50_113 or k141_53_175 or k141_96_5

7. Phosphoserine transaminase, EC 2.6.1.52
   3-Phosphohydroxypyruvate + L-Glutamate => 2-Oxoglutarate + O-Phospho-L-serine  (cytosol)
   Genes: k141_23_13 or k141_40_53

8. Phosphoserine phosphatase (L-serine), EC 3.1.3.3
   H2O + O-Phospho-L-serine => Phosphate + L-Serine  (cytosol)
   Genes: k141_49_21

9. Glycine hydroxymethyltransferase, reversible, EC 2.1.2.1
   L-Serine + 5,6,7,8-Tetrahydrofolate <=> Glycine + H2O + 5,10-Methylenetetrahydrofolate  (cytosol)
   Genes: k141_23_113

10. Glycine C-acetyltransferase, EC 2.3.1.29, 2.3.1.37
   Acetyl-CoA + Glycine <=> L-2-Amino-3-oxobutanoate + Coenzyme A  (cytosol)
   Genes: k141_53_101

11. L-serine deaminase, EC 4.3.1.15, 4.3.1.17, 4.3.1.19
   L-Serine => Ammonium + Pyruvate  (cytosol)
   Genes: k141_50_130 or k141_58_148

12. D-serine deaminase, EC 4.3.1.18
   D-Serine => Ammonium + Pyruvate  (cytosol)
   Genes: k141_58_148

13. L-threonine dehydrogenase, EC 1.1.1.103
   Nicotinamide adenine dinucleotide + L-Threonine => L-2-Amino-3-oxobutanoate + H+ + Nicotinamide adenine dinucleotide - reduced  (cytosol)
   Genes: k141_26_69 or k141_53_102 or k141_59_12

Subsystem: Glycine and Serine Metabolism